Exchange and demand reactions in Ligilactobacillus salivarius
Subsystem of Lactobacillus salivarius strain KLF007 (Tjmoutinho/Lactobacillus), a genome-scale metabolic model of Ligilactobacillus salivarius. It holds 89 reactions.

Boundary reactions, extracellular, both ways: H+; L-methionine R-oxide; Pb; Glycine; L-alanylglycine; ala-L-Thr-L; ala-L-glu-L; Salicin; Cd2+; GLUM; D-Fructose; H2O; L-Glutamate; Na+; Cu2+; Glycerol-3-phosphate; D-Mannitol; Cys-Gly; NH3; Maltose; Glycerol; Gly-Met; Phosphate; L-Methionine; Zn2+; ala-L-asp-L; Sucrose; Dulcose; Gly-Phe; D-Serine; L-Serine; D-Methionine; N-Acetyl-D-glucosamine; Butyro-betaine; Gly-Cys; Ursin; XAN; Gly-Gln; Riboflavin; Sorbitol; D-Alanine; Mg; L-Malate; D-Mannose; L-Lysine; BET; Gly-Tyr; fe3; Mn2+; Co2+; ARSENOBETAINE; L-Methionine S-oxide; 2-Oxoglutarate; Hg2+; Ala-Leu; gly-asp-L; D-Glucose; TRHL; HYXN; crotonobetaine; gly-pro-L; Gly-Leu; BIOT; O2; gly-glu-L; Ala-Gln; Uracil; met-L-ala-L; gly-asn-L; K+; Ala-His; CELB; CO2; Nicotinamide ribonucleotide; Folate; Spermidine; L-Tryptophan; Heme; Cl-; Sulfate; PAN; ocdca; L-Valine; Menaquinone 7; Thiamin; L-Isoleucine; Ca2+; Lanosterol.

Boundary reactions, cytosol, both ways: Biomass.